A KEGG organism pathway
Organism: Acetobacter pasteurianus IFO 3283-22 (Prokaryotes > Bacteria > Alphaproteobacteria > Acetobacter)
Genes are placed on KEGG's reference pathway by orthology. The organism may not use every step.

Reaction sequence 1
(1) L-Serine <=> O-Acetyl-L-serine. L-Serine + Acetyl-CoA <=> O-Acetyl-L-serine + CoA (R00586, EC 2.3.1.30). Catalysed by serine O-acetyltransferase: APA22_17720.
(2) O-Acetyl-L-serine + Hydrogen sulfide => L-Cysteine. O-Acetyl-L-serine + Hydrogen sulfide <=> L-Cysteine + Acetate (R00897, EC 2.5.1.47). Catalysed by cysteine synthase: APA22_07480, APA22_22700.

Reaction sequence 2 (genes listed for only part of it)
(1) L-Methionine => S-Adenosyl-L-methionine. Orthophosphate + Diphosphate + S-Adenosyl-L-methionine <=> ATP + L-Methionine + H2O (R00177, EC 2.5.1.6). Catalysed by S-adenosylmethionine synthetase: APA22_02930.
(2) S-Adenosyl-L-methionine => S-Adenosylmethioninamine. S-Adenosyl-L-methionine + H+ <=> S-Adenosylmethioninamine + CO2 (R00178, EC 4.1.1.50). Catalysed by S-adenosylmethionine decarboxylase: APA22_24260.
(3) S-Adenosylmethioninamine => 5'-Methylthioadenosine. S-Adenosylmethioninamine + Putrescine <=> 5'-Methylthioadenosine + Spermidine (R01920, EC 2.5.1.16). Catalysed by spermidine synthase: APA22_24250.
(4) 5'-Methylthioadenosine => 5-Methylthio-D-ribose. 5'-Methylthioadenosine + H2O <=> Adenine + 5-Methylthio-D-ribose (R01401, EC 3.2.2.9). Catalysed by adenosylhomocysteine nucleosidase: APA22_01940.
(5) 5-Methylthio-D-ribose => S-Methyl-5-thio-D-ribose 1-phosphate. Reaction R04143. No gene is listed for this step.
Alternative to steps 4-5: 5'-Methylthioadenosine => S-Methyl-5-thio-D-ribose 1-phosphate. 5'-Methylthioadenosine + Orthophosphate <=> Adenine + S-Methyl-5-thio-D-ribose 1-phosphate (R01402, EC 2.4.2.28). Catalysed by 5'-methylthioadenosine phosphorylase: APA22_08090; purine-nucleoside/S-methyl-5'-thioadenosine phosphorylase / adenosine deaminase: APA22_23010.
(6) S-Methyl-5-thio-D-ribose 1-phosphate <=> S-Methyl-5-thio-D-ribulose 1-phosphate (R04420, EC 5.3.1.23). Catalysed by methylthioribose-1-phosphate isomerase: APA22_22670.
(7) S-Methyl-5-thio-D-ribulose 1-phosphate => 2,3-Diketo-5-methylthiopentyl-1-phosphate. S-Methyl-5-thio-D-ribulose 1-phosphate <=> 2,3-Diketo-5-methylthiopentyl-1-phosphate + H2O (R07392, EC 4.2.1.109). Catalysed by methylthioribulose-1-phosphate dehydratase: APA22_07340.
(8) 2,3-Diketo-5-methylthiopentyl-1-phosphate => 2-Hydroxy-3-keto-5-methylthiopentenyl-1-phosphate. Reaction R07393. No gene is listed for this step.
(9) 2-Hydroxy-3-keto-5-methylthiopentenyl-1-phosphate => 1,2-Dihydroxy-5-(methylthio)pent-1-en-3-one. Reaction R07394. No gene is listed for this step.
Alternative to steps 8-9: 2,3-Diketo-5-methylthiopentyl-1-phosphate => 1,2-Dihydroxy-5-(methylthio)pent-1-en-3-one. 2,3-Diketo-5-methylthiopentyl-1-phosphate + H2O <=> 1,2-Dihydroxy-5-(methylthio)pent-1-en-3-one + Orthophosphate (R07395, EC 3.1.3.77). Catalysed by enolase-phosphatase E1: APA22_07360.
(10) 1,2-Dihydroxy-5-(methylthio)pent-1-en-3-one => 4-Methylthio-2-oxobutanoic acid. 1,2-Dihydroxy-5-(methylthio)pent-1-en-3-one + Oxygen <=> 4-Methylthio-2-oxobutanoic acid + Formate (R07364, EC 1.13.11.54). Catalysed by 1,2-dihydroxy-3-keto-5-methylthiopentene dioxygenase: APA22_07350.
(11) 4-Methylthio-2-oxobutanoic acid => L-Methionine. Reaction R07396 or R12507. No gene is listed for this step.

Reaction sequence 3 (genes listed for only part of it)
(1) L-Aspartate => 4-Phospho-L-aspartate. ATP + L-Aspartate <=> ADP + 4-Phospho-L-aspartate (R00480, EC 2.7.2.4). Catalysed by aspartate kinase: APA22_11270.
(2) 4-Phospho-L-aspartate => L-Aspartate 4-semialdehyde. L-Aspartate 4-semialdehyde + Orthophosphate + NADP+ <=> 4-Phospho-L-aspartate + NADPH + H+ (R02291, EC 1.2.1.11). Catalysed by aspartate-semialdehyde dehydrogenase: APA22_00300.
(3) L-Aspartate 4-semialdehyde <=> L-Homoserine. L-Homoserine + NAD+ <=> L-Aspartate 4-semialdehyde + NADH + H+ (R01773, EC 1.1.1.3). Catalysed by homoserine dehydrogenase: APA22_21340. Alternatively: L-Homoserine + NADP+ <=> L-Aspartate 4-semialdehyde + NADPH + H+ (R01775, EC 1.1.1.3). Catalysed by homoserine dehydrogenase: APA22_21340.
(4) L-Homoserine <=> O-Succinyl-L-homoserine. Succinyl-CoA + L-Homoserine <=> CoA + O-Succinyl-L-homoserine (R01777, EC 2.3.1.46). Catalysed by homoserine O-acetyltransferase/O-succinyltransferase: APA22_06370.
(5) O-Succinyl-L-homoserine => L-Cystathionine. Reaction R03260. No gene is listed for this step.
(6) From the product of step 3: L-Homoserine => O-Phospho-L-homoserine. Reaction R01771. No gene is listed for this step.
(7) O-Phospho-L-homoserine => L-Cystathionine. Reaction R13363. No gene is listed for this step.
(8) L-Cystathionine => L-Homocysteine. L-Cystathionine + H2O <=> L-Homocysteine + Ammonia + Pyruvate (R01286, EC 4.4.1.13). Catalysed by cysteine-S-conjugate beta-lyase: APA22_11930.
(9) L-Homocysteine => L-Methionine. 5-Methyltetrahydrofolate + L-Homocysteine <=> Tetrahydrofolate + L-Methionine (R00946, EC 2.1.1.13). Catalysed by 5-methyltetrahydrofolate--homocysteine methyltransferase: APA22_24490. Alternatively: 5-Methyltetrahydropteroyltri-L-glutamate + L-Homocysteine <=> Tetrahydropteroyltri-L-glutamate + L-Methionine (R04405, EC 2.1.1.14). Catalysed by 5-methyltetrahydropteroyltriglutamate--homocysteine methyltransferase: APA22_42270.

Further reactions
S-Adenosyl-L-homocysteine => S-Ribosyl-L-homocysteine. S-Adenosyl-L-homocysteine + H2O <=> S-Ribosyl-L-homocysteine + Adenine (R00194, EC 3.2.2.9). Catalysed by adenosylhomocysteine nucleosidase: APA22_01940.
S-Adenosyl-L-homocysteine => L-Homocysteine. S-Adenosyl-L-homocysteine + H2O <=> Adenosine + L-Homocysteine (R00192, EC 3.13.2.1). Catalysed by adenosylhomocysteinase: APA22_07710.
1,2-Dihydroxy-5-(methylthio)pent-1-en-3-one => 3-(Methylthio)propanoate. 1,2-Dihydroxy-5-(methylthio)pent-1-en-3-one + Oxygen <=> 3-(Methylthio)propanoate + Formate + CO (R07363, EC 1.13.11.53). Catalysed by 1,2-dihydroxy-3-keto-5-methylthiopentene dioxygenase: APA22_07350.
L-Homoserine => O-Acetyl-L-homoserine. Acetyl-CoA + L-Homoserine <=> CoA + O-Acetyl-L-homoserine (R01776, EC 2.3.1.31). Catalysed by homoserine O-acetyltransferase/O-succinyltransferase: APA22_06370.
2-Oxobutanoate <=> (S)-2-Aminobutanoate. (S)-2-Aminobutanoate + 2-Oxoglutarate <=> 2-Oxobutanoate + L-Glutamate (R10991, EC 2.6.1.42). Catalysed by branched-chain amino acid aminotransferase: APA22_19460, APA22_21420.
(S)-2-Aminobutanoate => gamma-L-Glutamyl-L-2-aminobutyrate. ATP + L-Glutamate + (S)-2-Aminobutanoate <=> ADP + Orthophosphate + gamma-L-Glutamyl-L-2-aminobutyrate (R10993, EC 6.3.2.2). Catalysed by glutamate---cysteine ligase: APA22_17270.
gamma-L-Glutamyl-L-2-aminobutyrate => Ophthalmate. ATP + gamma-L-Glutamyl-L-2-aminobutyrate + Glycine <=> ADP + Orthophosphate + Ophthalmate (R10994, EC 6.3.2.3). Catalysed by glutathione synthase: APA22_16860.
O-Succinyl-L-homoserine => L-Homocysteine. O-Succinyl-L-homoserine + Hydrogen sulfide <=> L-Homocysteine + Succinate (R01288, EC 2.5.1.-). Catalysed by O-succinylhomoserine sulfhydrylase: APA22_18390.
L-Cysteine <=> Pyruvate. L-Cysteine + H2O <=> Hydrogen sulfide + Pyruvate + Ammonia (R00782, EC 4.4.1.13). Catalysed by cysteine-S-conjugate beta-lyase: APA22_11930.
3-Sulfino-L-alanine <=> L-Alanine + Sulfur dioxide (R00863, EC 4.1.1.12). Catalysed by aspartate 4-decarboxylase: APA22_04430, APA22_15490.
3-Sulfino-L-alanine => 3-Sulfinylpyruvate. 3-Sulfino-L-alanine + 2-Oxoglutarate <=> 3-Sulfinylpyruvate + L-Glutamate (R02619, EC 2.6.1.1). Catalysed by aspartate aminotransferase: APA22_19530, APA22_19540, APA22_20750.
Mercaptopyruvate => Pyruvate. Mercaptopyruvate + Thioredoxin <=> Hydrogen sulfide + Pyruvate + Thioredoxin disulfide (R03105, EC 2.8.1.2). Catalysed by thiosulfate/3-mercaptopyruvate sulfurtransferase: APA22_03780, APA22_11940.
L-Cysteine <=> Mercaptopyruvate. L-Cysteine + 2-Oxoglutarate <=> Mercaptopyruvate + Glutamate (R00896, EC 2.6.1.1). Catalysed by aspartate aminotransferase: APA22_19530, APA22_19540, APA22_20750.
L-Cysteate <=> 3-Sulfopyruvate. L-Cysteate + 2-Oxoglutarate <=> 3-Sulfopyruvate + L-Glutamate (R02433, EC 2.6.1.1). Catalysed by aspartate aminotransferase: APA22_19530, APA22_19540, APA22_20750.
L-Cystine => Thiocysteine. L-Cystine + H2O <=> Pyruvate + Ammonia + Thiocysteine (R02408, EC 4.4.1.13). Catalysed by cysteine-S-conjugate beta-lyase: APA22_11930.
O-Phospho-L-serine <=> 3-Phosphonooxypyruvate. O-Phospho-L-serine + 2-Oxoglutarate <=> 3-Phosphonooxypyruvate + L-Glutamate (R04173, EC 2.6.1.52). Catalysed by phosphoserine aminotransferase: APA22_00230.
3-Phosphonooxypyruvate <=> 3-Phospho-D-glycerate. 3-Phospho-D-glycerate + NAD+ <=> 3-Phosphonooxypyruvate + NADH + H+ (R01513, EC 1.1.1.95). Catalysed by D-3-phosphoglycerate dehydrogenase / 2-oxoglutarate reductase: APA22_11910.
O-Phospho-L-serine => L-Cysteine. O-Phospho-L-serine + Hydrogen sulfide <=> L-Cysteine + Orthophosphate (R07274, EC 2.5.1.47). Catalysed by cysteine synthase: APA22_07480, APA22_22700.

This pathway is Cysteine and methionine metabolism - Acetobacter pasteurianus IFO 3283-22.
KEGG pathway apq00270
Class: Metabolism > Amino acid metabolism

Modules complete in this genome
Cysteine biosynthesis, serine => cysteine (M00021)
